lane122s000601_bin.4.o (franciscozorrilla/soil_auxo): Cofactor and Prosthetic Group Biosynthesis
Organism: an organism or community that the file does not name
92 reactions and 52 genes.
The model file names no subsystems; reactions are grouped by the subsystem or pathway that their identifiers have in BiGG, VMH, KEGG or MetaCyc, so a group may be only a fragment of its pathway.

- Chorismate + L-Glutamine → 4-amino-4-deoxychorismate + L-Glutamate in the cytosol. 4-amino-4-deoxychorismate synthase (EC 2.6.1.85), encoded by k141_607933_flag_0_multi_4_9954_len_10498_7 or k141_618498_flag_0_multi_5_0000_len_3401_2.
- 4-amino-4-deoxychorismate → 4-Aminobenzoate + H+ + Pyruvate in the cytosol. 4-aminobenzoate synthase (EC 4.1.3.38), encoded by k141_607933_flag_0_multi_4_9954_len_10498_8.
- 4-Aminobenzoate + 6-hydroxymethyl-dihydropterin pyrophosphate → Dihydropteroate + Diphosphate in the cytosol. Dihydropteroate synthase (EC 2.5.1.15), encoded by k141_65312_flag_0_multi_5_5910_len_12575_1.
- ATP + Dihydropteroate + L-Glutamate → ADP + 7,8-Dihydrofolate + H+ + Phosphate in the cytosol. Dihydrofolate synthase (EC 6.3.2.12, 6.3.2.17), no gene assigned.
- 7,8-Dihydrofolate + H+ + NADPH ⇌ NADP+ + 5,6,7,8-Tetrahydrofolate in the cytosol. Dihydrofolate reductase (EC 1.5.1.3), encoded by k141_484318_flag_1_multi_5_7898_len_9615_7.
- Glyceraldehyde 3-phosphate + H+ + Pyruvate → CO2 + 1-deoxy-D-xylulose 5-phosphate in the cytosol. 1-deoxy-D-xylulose 5-phosphate synthase (EC 2.2.1.7), no gene assigned.
- 1-deoxy-D-xylulose 5-phosphate + H+ + NADPH → 2-C-methyl-D-erythritol 4-phosphate + NADP+ in the cytosol. 1-deoxy-D-xylulose reductoisomerase (EC 1.1.1.267), no gene assigned.
- 1-deoxy-D-xylulose 5-phosphate + NAD+ + O-Phospho-4-hydroxy-L-threonine → CO2 + 2 H2O + H+ + NADH + Pyridoxine 5'-phosphate + Phosphate in the cytosol. Pyridoxine 5'-phosphate synthase, encoded by k141_482234_flag_1_multi_6_0000_len_7040_1 or (k141_482234_flag_1_multi_6_0000_len_7040_1 and k141_484318_flag_1_multi_5_7898_len_9615_3).
- O2 + Pyridoxine 5'-phosphate → Hydrogen peroxide + Pyridoxal 5'-phosphate in the cytosol. Pyridoxine 5'-phosphate oxidase (EC 1.4.3.5), encoded by k141_346275_flag_0_multi_5_7064_len_6630_4.
- D-Alanine + Pyridoxal 5'-phosphate → Pyridoxamine 5'-phosphate + Pyruvate in the cytosol. D-alanine transaminase, no gene assigned.
- H2O + O2 + Pyridoxamine 5'-phosphate → Hydrogen peroxide + Ammonium + Pyridoxal 5'-phosphate in the cytosol. Pyridoxamine 5'-phosphate oxidase (EC 1.4.3.5), encoded by k141_346275_flag_0_multi_5_7064_len_6630_4.
- ATP + L-Cysteine + L-Glutamate → ADP + Gamma-L-Glutamyl-L-cysteine + H+ + Phosphate in the cytosol. Gamma-glutamylcysteine synthetase (EC 6.3.2.2), no gene assigned.
- ATP + Gamma-L-Glutamyl-L-cysteine + Glycine → ADP + Reduced glutathione + H+ + Phosphate in the cytosol. Glutathione synthetase (EC 6.3.2.3), encoded by k141_586075_flag_0_multi_3_6678_len_5276_5.
- Oxidized glutathione + H+ + NADPH ⇌ 2 Reduced glutathione + NADP+ in the cytosol. Glutathione oxidoreductase (EC 1.8.1.7), no gene assigned.
- ATP + L-Glutamate + TRNA (Glu) → AMP + L-Glutamyl-tRNA(Glu) + Diphosphate in the cytosol. Glutamyl-tRNA synthetase (EC 6.1.1.17, 6.1.1.24), encoded by k141_607796_flag_1_multi_5_0001_len_7242_1.
- L-Glutamyl-tRNA(Glu) + H+ + NADPH → L-Glutamate 1-semialdehyde + NADP+ + TRNA (Glu) in the cytosol. Glutamyl-tRNA reductase (EC 1.2.1.70), no gene assigned.
- L-Glutamate 1-semialdehyde ⇌ 5-Amino-4-oxopentanoate in the cytosol. Glutamate-1-semialdehyde aminotransferase (EC 5.4.3.8), encoded by k141_115541_flag_0_multi_5_0000_len_13797_4 or k141_663732_flag_0_multi_7_0000_len_6304_5.
- 2 5-Amino-4-oxopentanoate → 2 H2O + H+ + Porphobilinogen in the cytosol. Porphobilinogen synthase (EC 4.2.1.24), encoded by k141_463965_flag_1_multi_4_9963_len_13213_10.
- H2O + 4 Porphobilinogen → Hydroxymethylbilane + 4 Ammonium in the cytosol. Hydroxymethylbilane synthase (EC 2.5.1.61, 4.3.1.8), no gene assigned.
- Hydroxymethylbilane → H2O + Uroporphyrinogen III in the cytosol. Uroporphyrinogen-III synthase (EC 4.2.1.75), no gene assigned.
- 2 S-Adenosyl-L-methionine + Uroporphyrinogen III → 2 S-Adenosyl-L-homocysteine + Dihydrosirohydrochlorin + H+ in the cytosol. Uroporphyrinogen methyltransferase (EC 2.1.1.107), encoded by k141_128590_flag_1_multi_5_0000_len_19437_16.
- Dihydrosirohydrochlorin + NAD+ → H+ + NADH + Sirohydrochlorin in the cytosol. Sirohydrochlorin dehydrogenase (NAD) (EC 1.3.1.76), encoded by k141_128590_flag_1_multi_5_0000_len_19437_16.
- Fe2+ + Sirohydrochlorin → 3 H+ + Siroheme in the cytosol. Sirohydrochlorin ferrochelatase (EC 4.99.1.4), encoded by k141_128590_flag_1_multi_5_0000_len_19437_16.
- 4 H+ + Uroporphyrinogen III → 4 CO2 + Coproporphyrinogen III in the cytosol. Uroporphyrinogen decarboxylase (uroporphyrinogen III) (EC 4.1.1.37), encoded by k141_558401_flag_0_multi_6_8285_len_17735_7.
- Coproporphyrinogen III + 2 H+ + O2 → 2 CO2 + 2 H2O + Protoporphyrinogen IX in the cytosol. Coproporphyrinogen oxidase (O2 required) (EC 1.3.3.3), encoded by k141_75054_flag_0_multi_6_6188_len_19106_1.
- 1.5 O2 + Protoporphyrinogen IX → 3 H2O + Protoporphyrin in the cytosol. Protoporphyrinogen oxidase (aerobic) (EC 1.3.3.4), encoded by k141_373067_flag_0_multi_4_3764_len_5160_2.
- Fe2+ + Protoporphyrin → 2 H+ + Protoheme in the cytosol. Ferrochelatase (EC 4.99.1.1), encoded by k141_171842_flag_0_multi_4_0505_len_10225_5.
- L-Glutamate + 2-Oxo-3-hydroxy-4-phosphobutanoate ⇌ 2-Oxoglutarate + O-Phospho-4-hydroxy-L-threonine in the cytosol. O-Phospho-4-hydroxy-L-threonine:2-oxoglutarate aminotransferase (EC 2.6.1.52), encoded by k141_473036_flag_1_multi_4_9991_len_18522_9.
- H2O + O-Phospho-4-hydroxy-L-threonine → 4-Hydroxy-L-threonine + Phosphate in the cytosol. 4-Hydroxy-L-threonine synthase (EC 4.2.3.1), encoded by k141_20976_flag_0_multi_5_0000_len_10513_4.
- 4-Hydroxy-L-threonine + ATP → ADP + H+ + O-Phospho-4-hydroxy-L-threonine in the cytosol. 4-Hydroxy-L-threonine kinase (EC 2.7.1), no gene assigned.
- 5-amino-1-(5-phospho-D-ribosyl)imidazole + H2O + NAD+ → 4-Amino-2-methyl-5-phosphomethylpyrimidine + 2 Formate + 3 H+ + NADH in the cytosol. 4-amino-2-methyl-5-phosphomethylpyrimidine synthetase, encoded by k141_400665_flag_1_multi_9_0000_len_13290_2.
- 4-Amino-2-methyl-5-phosphomethylpyrimidine + ATP → 2-Methyl-4-amino-5-hydroxymethylpyrimidine diphosphate + ADP in the cytosol. Phosphomethylpyrimidine kinase (EC 2.7.4.7), encoded by k141_663732_flag_0_multi_7_0000_len_6304_4.
- 2-Methyl-4-amino-5-hydroxymethylpyrimidine diphosphate + H2O → 4-Amino-2-methyl-5-phosphomethylpyrimidine + H+ + Phosphate in the cytosol. 2-Methyl-4-amino-5-hydroxymethylpyrimidine diphosphatase, encoded by k141_356424_flag_1_multi_3_0000_len_22009_12.
- 2-Methyl-4-amino-5-hydroxymethylpyrimidine diphosphate + 4-Methyl-5-(2-phosphoethyl)-thiazole + H+ → Diphosphate + Thiamin monophosphate in the cytosol. Thiamine-phosphate diphosphorylase (EC 2.5.1.3), encoded by k141_663732_flag_0_multi_7_0000_len_6304_4.
- ATP + Thiamin monophosphate → ADP + Thiamine diphosphate in the cytosol. Thiamine-phosphate kinase (EC 2.7.4.16), no gene assigned.
- H2O + Thiamine diphosphate → H+ + Phosphate + Thiamin monophosphate in the cytosol. Thiamin pyrophosphatase (EC 3.6.1.-, 3.6.1.15), encoded by k141_356424_flag_1_multi_3_0000_len_22009_12.
- L-Aspartate + O2 → Hydrogen peroxide + H+ + Iminoaspartate in the cytosol. L-aspartate oxidase (EC 1.4.3.16), no gene assigned.
- Dihydroxyacetone phosphate + Iminoaspartate → 2 H2O + Phosphate + Quinolinate in the cytosol. Quinolinate synthase (EC 2.5.1.72), no gene assigned.
- 2 H+ + 5-Phospho-alpha-D-ribose 1-diphosphate + Quinolinate → CO2 + Nicotinate D-ribonucleotide + Diphosphate in the cytosol. Nicotinate-nucleotide diphosphorylase (carboxylating) (EC 2.4.2.19), encoded by k141_167335_flag_0_multi_4_7020_len_14207_9.
- Dihydromonapterin + H+ + NADPH → NADP+ + Tetrahydromonapterin in the cytosol. Dihydromonapterin reductase, no gene assigned.
- H+ + O-Succinylbenzoyl-CoA → 1,4-dihydroxy-2-napthoyl-CoA + H2O in the cytosol. 1,4-dihydroxy-2-napthoyl-CoA synthase, no gene assigned.
- 1,4-dihydroxy-2-napthoyl-CoA + H2O → CoA + 1,4-Dihydroxy-2-naphthoate + H+ in the cytosol. 1,4-dihydroxy-2-napthoyl-CoA thioesterase, encoded by k141_380214_flag_0_multi_5_8723_len_17426_10.
- 1,4-Dihydroxy-2-naphthoate + H+ + All-trans-Octaprenyl diphosphate → 2-Demethylmenaquinol 8 + CO2 + Diphosphate in the cytosol. 1,4-dihydroxy-2-naphthoate octaprenyltransferase (EC 2.5.1.74), no gene assigned.
- 2-Demethylmenaquinol 8 + S-Adenosyl-L-methionine → S-Adenosyl-L-homocysteine + H+ + Menaquinol 8 in the cytosol. S-adenosylmethione:2-demthylmenaquinole methyltransferase (menaquinone 8) (EC 2.1.1.163), encoded by k141_13801_flag_0_multi_4_0229_len_3027_2 or k141_375723_flag_0_multi_4_9713_len_10747_6.
- ATP + Dephospho-CoA → ADP + CoA + H+ in the cytosol. Dephospho-CoA kinase (EC 2.7.1.24), no gene assigned.
- D-Erythrose 4-phosphate + H2O + NAD+ ⇌ 4-Phospho-D-erythronate + 2 H+ + NADH in the cytosol. Erythrose 4-phosphate dehydrogenase (EC 1.2.1.72), encoded by k141_152428_flag_0_multi_4_9472_len_15075_2.
- 4-Phospho-D-erythronate + NAD+ ⇌ H+ + NADH + 2-Oxo-3-hydroxy-4-phosphobutanoate in the cytosol. Erythronate 4-phosphate (4per) dehydrogenase (EC 1.1.1.290), no gene assigned.
- FAD + H+ + NADPH → FADH2 + NADP+ in the cytosol. FAD reductase (EC 1.5.1.30, 1.5.1.45), encoded by k141_128590_flag_1_multi_5_0000_len_19437_12.
- H+ + NADPH + Riboflavin C17H20N4O6 → NADP+ + Reduced riboflavin in the cytosol. Flavin reductase (EC 1.5.1.30, 1.5.1.41), encoded by k141_128590_flag_1_multi_5_0000_len_19437_12.
- ATP + GDP → AMP + H+ + Guanosine 3',5'-bis(diphosphate) in the cytosol. GDP diphosphokinase (EC 2.7.6.5), encoded by k141_206319_flag_0_multi_3_9957_len_8504_2.
- H2O + Guanosine 3',5'-bis(diphosphate) → GDP + Diphosphate in the cytosol. Guanosine-3',5'-bis(diphosphate) 3'-diphosphatase (EC 3.1.7.2), no gene assigned.
- Reduced glutathione + H2O → Cys Gly + L-Glutamate in the periplasm. Glutathione hydralase (periplasmic) (EC 3.4.19.13), encoded by k141_353903_flag_0_multi_4_3047_len_23801_7.
- GTP + H2O → 2-Amino-4-hydroxy-6-(erythro-1,2,3-trihydroxypropyl)dihydropteridine triphosphate + Formate + H+ in the cytosol. GTP cyclohydrolase I (EC 3.5.4.16), encoded by k141_293739_flag_0_multi_5_6256_len_11579_10.
- 2-Amino-4-hydroxy-6-(erythro-1,2,3-trihydroxypropyl)dihydropteridine triphosphate + H2O → Dihydroneopterin monophosphate + H+ + Diphosphate in the cytosol. Dihydroneopterin triphosphate pyrophosphatase (EC 3.6.1.67), encoded by k141_536987_flag_0_multi_5_8007_len_37035_3.
- Dihydroneopterin monophosphate + H2O → Dihydroneopterin + Phosphate in the cytosol. Dihydroneopterin monophosphate dephosphorylase (EC 3.6.1.-), encoded by k141_536987_flag_0_multi_5_8007_len_37035_3.
- Dihydroneopterin ⇌ 6-hydroxymethyl dihydropterin + Glycolaldehyde in the cytosol. Dihydroneopterin aldolase reversible (EC 4.1.2.25), no gene assigned.
- 6-hydroxymethyl dihydropterin + ATP → 6-hydroxymethyl-dihydropterin pyrophosphate + AMP + H+ in the cytosol. 6-hydroxymethyl-dihydropterin pyrophosphokinase (EC 2.7.6.3), encoded by k141_194434_flag_1_multi_3_8784_len_6210_2.
- ATP + GTP → AMP + Guanosine 3'-diphosphate 5'-triphosphate + H+ in the cytosol. GTP diphosphokinase (EC 2.7.6.5), encoded by k141_206319_flag_0_multi_3_9957_len_8504_2.
- Guanosine 3'-diphosphate 5'-triphosphate + H2O → GTP + Diphosphate in the cytosol. Guanosine 3'-diphosphate 5'-triphosphate 3'-diphosphatase (EC 3.1.7.2), no gene assigned.
- 4-Methyl-5-(2-hydroxyethyl)-thiazole + ATP → 4-Methyl-5-(2-phosphoethyl)-thiazole + ADP + H+ in the cytosol. Hydroxyethylthiazole kinase (EC 2.7.1.50), no gene assigned.
- 4-Amino-5-hydroxymethyl-2-methylpyrimidine + ATP → 4-Amino-2-methyl-5-phosphomethylpyrimidine + ADP + H+ in the cytosol. Hydroxymethylpyrimidine kinase (ATP) (EC 2.7.1.49), encoded by k141_663732_flag_0_multi_7_0000_len_6304_4.
- Chorismate ⇌ Isochorismate in the cytosol. Isochorismate synthase (EC 5.4.4.2), no gene assigned.
- 2-phospho-4-(cytidine 5'-diphospho)-2-C-methyl-D-erythritol → 2-C-methyl-D-erythritol 2,4-cyclodiphosphate + CMP in the cytosol. 2-C-methyl-D-erythritol 2,4-cyclodiphosphate synthase (EC 4.6.1.12), no gene assigned.
- 2-C-methyl-D-erythritol 2,4-cyclodiphosphate + NADH → 1-hydroxy-2-methyl-2-(E)-butenyl 4-diphosphate + H2O + NAD+ in the cytosol. 2C-methyl-D-erythritol 2,4 cyclodiphosphate dehydratase, encoded by k141_65312_flag_0_multi_5_5910_len_12575_8.
- 1-hydroxy-2-methyl-2-(E)-butenyl 4-diphosphate + H+ + NADH → Dimethylallyl diphosphate + H2O + NAD+ in the cytosol. 1-hydroxy-2-methyl-2-(E)-butenyl 4-diphosphate reductase (dmpp) (EC 1.17.1.2), encoded by k141_331983_flag_0_multi_3_0000_len_5537_8.
- Dimethylallyl diphosphate + Isopentenyl diphosphate → Geranyl diphosphate + Diphosphate in the cytosol. Dimethylallyltranstransferase (EC 2.5.1.1), encoded by k141_202895_flag_0_multi_4_9976_len_19759_19.
- Geranyl diphosphate + Isopentenyl diphosphate → Farnesyl diphosphate + Diphosphate in the cytosol. Geranyltranstransferase (EC 2.5.1.10), encoded by k141_202895_flag_0_multi_4_9976_len_19759_19.
- Farnesyl diphosphate + 5 Isopentenyl diphosphate → All-trans-Octaprenyl diphosphate + 5 Diphosphate in the cytosol. Octaprenyl pyrophosphate synthase (EC 2.5.1.90), encoded by k141_527080_flag_0_multi_4_9949_len_19075_8.
- 4-Hydroxybenzoate + All-trans-Octaprenyl diphosphate → 3-Octaprenyl-4-hydroxybenzoate + Diphosphate in the cytosol. Hydroxybenzoate octaprenyltransferase (EC 2.5.1.39), no gene assigned.
- 3-Octaprenyl-4-hydroxybenzoate + H+ → 2-Octaprenylphenol + CO2 in the cytosol. Octaprenyl-hydroxybenzoate decarboxylase (EC 4.1.1.98), no gene assigned.
- 2-Octaprenylphenol + 0.5 O2 → 2-Octaprenyl-6-hydroxyphenol in the cytosol. 2-Octaprenylphenol hydroxylase, encoded by k141_87050_flag_1_multi_5_7793_len_29755_4.
- Farnesyl diphosphate + 8 Isopentenyl diphosphate + H+ → 8 Diphosphate + Undecaprenyl diphosphate in the cytosol. Undecaprenyl diphosphate synthase (EC 2.5.1.31), encoded by k141_555077_flag_0_multi_5_0000_len_18622_3.
- 1-hydroxy-2-methyl-2-(E)-butenyl 4-diphosphate + H+ + NADH → H2O + Isopentenyl diphosphate + NAD+ in the cytosol. 1-hydroxy-2-methyl-2-(E)-butenyl 4-diphosphate reductase (ipdp) (EC 1.17.1.2), encoded by k141_331983_flag_0_multi_3_0000_len_5537_8.
- 3-Methyl-2-oxobutanoate + H2O + 5,10-Methylenetetrahydrofolate → 2-Dehydropantoate + 5,6,7,8-Tetrahydrofolate in the cytosol. 3-methyl-2-oxobutanoate hydroxymethyltransferase (EC 2.1.2.11), encoded by k141_538152_flag_1_multi_4_0000_len_3962_4.
- 2-Dehydropantoate + H+ + NADPH → NADP+ + (R)-Pantoate in the cytosol. 2-dehydropantoate 2-reductase (EC 1.1.1.169), encoded by k141_147707_flag_1_multi_2_0000_len_5008_4 or k141_20976_flag_0_multi_5_0000_len_10513_7.
- H2O + NAD+ → AMP + 2 H+ + NMN in the cytosol. NAD diphosphatase (EC 3.6.1.22, 3.6.1.9), encoded by k141_536987_flag_0_multi_5_8007_len_37035_20.
- ATP + H+ + NMN → NAD+ + Diphosphate in the cytosol. Nicotinamide-nucleotide adenylyltransferase (EC 2.7.7.1, 2.7.7.18), encoded by k141_202895_flag_0_multi_4_9976_len_19759_3.
- H2O + NMN → H+ + Nicotinamide + Alpha-D-Ribose 5-phosphate in the cytosol. NMN nucleosidase (EC 3.2.2.14), no gene assigned.
- H2O + Nicotinamide → Nicotinate + Ammonium in the cytosol. Nicotinamidase (EC 3.5.1.19), no gene assigned.
- Dihydroxyacetone phosphate + L-Glutamine + Alpha-D-Ribose 5-phosphate → L-Glutamate + 3 H2O + H+ + Phosphate + Pyridoxal 5'-phosphate in the cytosol. PDBL_4, no gene assigned.
- ATP + NAD+ → ADP + H+ + NADP+ in the cytosol. NAD kinase (EC 2.7.1.23), encoded by k141_375723_flag_0_multi_4_9713_len_10747_3.
- ATP + Deamino-NAD+ + Ammonium → AMP + H+ + NAD+ + Diphosphate in the cytosol. NAD synthase (nh3) (EC 6.3.1.5, 6.3.5.1), encoded by k141_139090_flag_0_multi_4_9457_len_21017_16.
- H2O + NMN → Phosphate + N Ribosylnicotinamide in the extracellular space. Nmn hydrolysis (EC 3.1.3.-, 3.1.3.5), encoded by k141_536987_flag_0_multi_5_8007_len_37035_13.
- ATP + (R)-Pantothenate → D-4'-Phosphopantothenate + ADP + H+ in the cytosol. Pantothenate kinase (EC 2.7.1.33), no gene assigned.
- D-4'-Phosphopantothenate + CTP + L-Cysteine → N-((R)-4-Phosphopantothenoyl)-L-cysteine + CMP + H+ + Diphosphate in the cytosol. Phosphopantothenate-cysteine ligase (EC 6.3.2.5), encoded by k141_29515_flag_1_multi_6_5344_len_24009_11 or k141_29515_flag_1_multi_6_5344_len_24009_12.
- N-((R)-4-Phosphopantothenoyl)-L-cysteine + H+ → CO2 + Pantetheine 4'-phosphate in the cytosol. Phosphopantothenoylcysteine decarboxylase (EC 4.1.1.36), encoded by k141_29515_flag_1_multi_6_5344_len_24009_11 or k141_29515_flag_1_multi_6_5344_len_24009_12.
- ATP + Riboflavin C17H20N4O6 → ADP + FMN C17H19N4O9P + H+ in the cytosol. Riboflavin kinase (EC 2.7.1.26), no gene assigned.
- ATP + FMN C17H19N4O9P + H+ → FAD + Diphosphate in the cytosol. FMN adenylyltransferase (EC 2.7.7.2), no gene assigned.
- FMN C17H19N4O9P + H+ + NADPH → Reduced FMN + NADP+ in the cytosol. FMN reductase (EC 1.5.1.-, 1.5.1.38, 1.5.1.39), encoded by k141_128590_flag_1_multi_5_0000_len_19437_12.
- 2-Succinyl-6-hydroxy-2,4-cyclohexadiene-1-carboxylate → H2O + O-Succinylbenzoate in the cytosol. O-succinylbenzoate-CoA synthase (EC 4.2.1.113), encoded by k141_92106_flag_1_multi_3_9147_len_9692_8.
- S-Adenosyl-L-methionine + NADPH + L-Tyrosine → P-Cresol + 5'-Deoxyadenosine + Dehydroglycine + H+ + L-Methionine + NADP+ in the cytosol. Tyrosine lyase (EC 4.1.99.19), encoded by k141_81846_flag_1_multi_3_9985_len_16556_11.
- 5'-Deoxyadenosine + H2O → 5'-deoxyribose + Adenine in the cytosol. 5'-deoxyadenosine nuclosidase, no gene assigned.